Cardiolipin Biosynthesis CL(a-13:0/i-21:0/i-21:0/a-25:0)[rac] (SMP0483662)

Organism: Homo sapiens
Category: Metabolite Pathway / Metabolic

Summary
Cardiolipin (CL) is an important component of the inner mitochondrial membrane where it constitutes about 20% of the total lipid composition. It is essential for the optimal function of numerous enzymes that are involved in mitochondrial energy metabolism (Wikipedia). Cardiolipin biosynthesis occurs mainly in the mitochondria, but there also exists an alternative synthesis route for CDP-diacylglycerol that takes place in the endoplasmic reticulum. This second route may supplement this pathway. All membrane-localized enzymes are coloured dark green in the image. First, dihydroxyacetone phosphate (or glycerone phosphate) from glycolysis is used by the cytosolic enzyme glycerol-3-phosphate dehydrogenase [NAD(+)] to synthesize sn-glycerol 3-phosphate. Second, the mitochondrial outer membrane enzyme glycerol-3-phosphate acyltransferase esterifies an acyl-group to the sn-1 position of sn-glycerol 3-phosphate to form 1-acyl-sn-glycerol 3-phosphate (lysophosphatidic acid or LPA). Third, the enzyme 1-acyl-sn-glycerol-3-phosphate acyltransferase converts LPA into phosphatidic acid (PA or 1,2-diacyl-sn-glycerol 3-phosphate) by esterifying an acyl-group to the sn-2 position of the glycerol backbone. PA is then transferred to the inner mitochondrial membrane to continue cardiolipin synthesis. Fourth, magnesium-dependent phosphatidate cytidylyltransferase catalyzes the conversion of PA into CDP-diacylglycerol. Fifth, CDP-diacylglycerol--glycerol-3-phosphate 3-phosphatidyltransferase synthesizes phosphatidylglycerophosphate (PGP). Sixth, phosphatidylglycerophosphatase and protein-tyrosine phosphatase dephosphorylates PGP to form phosphatidylglycerol (PG). Last, cardiolipin synthase catalyzes the synthesis of cardiolipin by transferring a phosphatidyl group from a second CDP-diacylglycerol to PG. It requires a divalent metal cation cofactor.

Reactions among these elements
1. Dihydroxyacetone phosphate + NADH => Glycerol 3-phosphate + NAD; catalysed by Glycerol-3-phosphate dehydrogenase [NAD(+)], cytoplasmic (GPD1)
2. Anteisotridecanoyl-CoA + Glycerol 3-phosphate => Coenzyme A + LysoPA(a-13:0/0:0); catalysed by Glycerol-3-phosphate acyltransferase (GPAM)
3. LysoPA(a-13:0/0:0) + Isoheneicosanoyl-CoA => PA(a-13:0/i-21:0) + Coenzyme A; catalysed by 1-Acyl-sn-glycerol-3-phosphate acyltransferase epsilon (AGPAT5)
4. Cytidine triphosphate + PA(a-13:0/i-21:0) => Pyrophosphate + CDP-DG(a-13:0/i-21:0); catalysed by Phosphatidate cytidylyltransferase 2 (CDS2)
5. CDP-DG(a-13:0/i-21:0) + Glycerol 3-phosphate => PGP(a-13:0/i-21:0) + Cytidine monophosphate; catalysed by CDP-diacylglycerol--glycerol-3-phosphate 3-phosphatidyltransferase, mitochondrial (PGS1)

Proteins
Glycerol-3-phosphate dehydrogenase [NAD(+)], cytoplasmic (GPD1, P21695); 1-Acyl-sn-glycerol-3-phosphate acyltransferase epsilon (AGPAT5, Q9NUQ2); Phosphatidate cytidylyltransferase 2 (CDS2, O95674); CDP-diacylglycerol--glycerol-3-phosphate 3-phosphatidyltransferase, mitochondrial (PGS1, Q32NB8); Phosphatidylglycerophosphatase and protein-tyrosine phosphatase 1 (PTPMT1, Q8WUK0); Cardiolipin synthase (CRLS1, Q9UJA2); Glycerol-3-phosphate acyltransferase

Genes in the diagram
GPAM

Metabolites
Anteisotridecanoyl-CoA; CDP-DG(a-13:0/i-21:0); CDP-DG(i-21:0/a-25:0); Coenzyme A; Cytidine monophosphate; Cytidine triphosphate; Dihydroxyacetone phosphate; Glycerol 3-phosphate; Hydrogen Ion; Isoheneicosanoyl-CoA; LysoPA(a-13:0/0:0); NAD; NADH; PA(a-13:0/i-21:0); PG(16:0/16:0); PGP(a-13:0/i-21:0); Phosphate; Pyrophosphate; Water

References
PMID 16678169, PMID 21173190, PMID 22409430, PMID 18238778, PMID 24549054, PMID 7772607, PMID 14702039, PMID 17974005